One subsystem of P. pastoris model iMT1026 v3 (Ampholyt/ppa-yli-comparison), a genome-scale metabolic model of Komagataella phaffii GS115: 14 reactions and 7 genes.

1. pyridoxal 5'-phosphate synthase (glutamine hydrolysing), EC 4.3.3.6
   L-Glutamine + Glyceraldehyde 3-phosphate + D-Ribulose 5-phosphate => 3 H2O + H+ + Phosphate + L-Glutamate + Pyridoxal 5'-phosphate  (cytosol)
   Genes: PAS_chr1-4_0392 or PAS_chr1-4_0393

2. O-Phospho-4-hydroxy-L-threonine:2-oxoglutarate aminotransferase, EC 2.6.1.52
   L-Glutamate + 2-Oxo-3-hydroxy-4-phosphobutanoate <=> 2-Oxoglutarate + O-Phospho-4-hydroxy-L-threonine  (cytosol)
   Genes: PAS_chr3_0566

3. pyridoxine 5'-phosphate synthase
   NAD+ + Pyruvate + Glyceraldehyde 3-phosphate + O-Phospho-4-hydroxy-L-threonine => 2 H2O + Phosphate + 2 CO2 + NADH + Pyridoxine 5'-phosphate  (cytosol)

4. pyridoxine 5'-phosphate oxidase, EC 1.4.3.5
   Oxygen + Pyridoxine 5'-phosphate <=> Pyridoxal 5'-phosphate + H2O2  (cytosol)
   Genes: PAS_chr1-1_0448

5. pyridoxal phosphatase
   H2O + Pyridoxal 5'-phosphate => Phosphate + Pyridoxal  (cytosol)
   Genes: PAS_chr1-4_0144 or PAS_chr2-1_0273

6. pyridoxine dehydrogenase, EC 1.1.1.65
   H+ + NADPH + Pyridoxal => NADP + Pyridoxine  (cytosol)
   Genes: PAS_chr4_0550 or PAS_chr1-1_0448

7. pyridoxine kinase, EC 2.7.1.35
   ATP + Pyridoxine => H+ + ADP + Pyridoxine 5'-phosphate  (cytosol)
   Genes: PAS_chr1-4_0144 or PAS_chr2-1_0273

8. pyridoxine oxidase, EC 1.4.3.5
   Oxygen + Pyridoxine => Pyridoxal + H2O2  (cytosol)
   Genes: PAS_chr1-1_0448 Closed in the default model.

9. pyridoxal kinase, EC 2.7.1.35
   ATP + Pyridoxal => H+ + ADP + Pyridoxal 5'-phosphate  (cytosol)
   Genes: PAS_chr1-4_0144 or PAS_chr2-1_0273

10. pyridoxal oxidase, EC 1.4.3.5
   2 H2O + Ammonium + 0.5 Oxygen + Pyridoxal => 2 H2O2 + Pyridoxamine  (cytosol)
   Genes: PAS_chr1-1_0448

11. pyridoxamine kinase, EC 2.7.1.35
   ATP + Pyridoxamine => H+ + ADP + Pyridoxamine 5'-phosphate  (cytosol)
   Genes: PAS_chr1-4_0144 or PAS_chr2-1_0273

12. hypothetical enyme, EC 3.1.3.74
   H2O + Pyridoxamine 5'-phosphate => Phosphate + Pyridoxamine  (cytosol)
   Genes: PAS_chr1-4_0144 or PAS_chr2-1_0273

13. pyridoxamine 5'-phosphate oxidase, EC 1.4.3.5
   H2O + Oxygen + Pyridoxamine 5'-phosphate => Ammonium + Pyridoxal 5'-phosphate + H2O2  (cytosol)
   Genes: PAS_chr1-1_0448

14. erythrose-4-phosphate dehydrogenase
   H2O + 2 NAD+ + D-Erythrose 4-phosphate <=> 3 H+ + 2 NADH + 2-Oxo-3-hydroxy-4-phosphobutanoate  (cytosol)

Subsystem: Pyridoxine Metabolism